Skeletal Muscle ['T1(81398)'] (ACabbia/tissueModels-distance): Glycine and Serine Metabolism
Organism: an organism or community that the file does not name
5 reactions and 4 genes.
The model file names no subsystems; reactions are grouped by the subsystem or pathway that their identifiers have in BiGG, VMH, KEGG or MetaCyc, so a group may be only a fragment of its pathway.

reaction | equation | compartment | EC | gene rule | PMID
glycerate kinase | ATP(4-) + D-glycerate -> 2-phosphonato-D-glycerate(3-) + ADP(3-) + proton | cytoplasm | 2.7.1.165, 2.7.1.31 | - | -
phosphoglycerate dehydrogenase | 3-phosphonato-D-glycerate(3-) + NAD(1-) -> 3-phosphonatooxypyruvate(3-) + proton + NADH(2-) | cytoplasm | 1.1.1.95 | HGNC:8923 | -
phosphoserine transaminase | 3-phosphonatooxypyruvate(3-) + L-glutamate(1-) -> 2-oxoglutarate(2-) + O-phospho-L-serine | cytoplasm | 2.6.1.52 | HGNC:19129 | -
phosphoserine phosphatase (L-serine) | water + O-phospho-L-serine -> hydrogenphosphate + L-serine | cytoplasm | 3.1.3.3 | HGNC:9577 | -
glycine hydroxymethyltransferase, reversible | L-serine + (6S)-5,6,7,8-tetrahydrofolate(2-) <-> glycine + water + (6R)-5,10-methylenetetrahydrofolate(2-) | cytoplasm | 2.1.2.1 | HGNC:10850 | -